Unassigned in Acinetobacter sp OIFC021
Subsystem of AGORA2 Acinetobacter sp OIFC021, a genome-scale metabolic model of Acinetobacter sp OIFC021, version 2.01. It holds 5 reactions and 4 genes.

reaction | equation | compartment | EC | gene rule | PMID
r0318i: Propanoate:CoA ligase (AMP-forming) irreversible | ATP + proton + Propionate => Propinol adenylate + Diphosphate | cytosol | - | ACIN5021_RS22445 | -
r0220: Propinol Adenylate:Coa Ligase (AMP-Forming) Ec:6.2.1.17 Ec:6.2.1.1 | Propinol adenylate + Coenzyme A <=> AMP + proton + Propanoyl-CoA | cytosol | 6.2.1.17 | ACIN5021_RS22445 | -
r0339: ATP:(R)-Glycerate 3-Phosphotransferase Ec:2.7.1.31 | ATP + D-glycerate => 3-Phospho-D-glycerate + ADP + proton | cytosol | 2.7.1.31 | ACIN5021_RS06015 | -
r0422: Isocitrate:NADP+ Oxidoreductase (Decarboxylating) Ec:1.1.1.42 | Isocitrate + Nicotinamide adenine dinucleotide phosphate <=> oxalatosuccinate(3-) + proton + Nicotinamide adenine dinucleotide phosphate - reduced | cytosol | 1.1.1.42 | ACIN5021_RS18615 or ACIN5021_RS18605 | -
r0082: Oxalosuccinate:NADP+ Oxidoreductase (Decarboxylating) Ec:1.1.1.42 | oxalatosuccinate(3-) + proton => 2-Oxoglutarate + Carbon dioxide | cytosol | 1.1.1.42 | ACIN5021_RS18605 or ACIN5021_RS18615 | -